Bile acid recycling in Homo sapiens
Subsystem of ecModel (SysBioChalmers/EnzymeConstrained_humanModels), a genome-scale metabolic model of Homo sapiens. It holds 53 reactions and 14 genes.
The model file names no subsystems; reactions are grouped by the subsystem or pathway that their identifiers have in BiGG, VMH, KEGG or MetaCyc, so a group may be only a fragment of its pathway.

- ATP [cytosol] + bilirubin-bisglucuronoside [cytosol] + H2O [cytosol] → ADP [cytosol] + bilirubin-bisglucuronoside [extracellular] + Pi [cytosol]. HMR_1896, encoded by ABCC2 or ABCC1.
- H+ [cytosol] + H2O [cytosol] + sulfoglycolithocholate [cytosol] + 4.28669e-05 prot_P08842 [extracellular] → glycolithocholate [cytosol] + sulfate [cytosol]. (No1), encoded by STS.
- AMP + choloyl-CoA + PPi → pmet_HMR_1848 in the endoplasmic reticulum. (arm), encoded by SLC27A5 or SLC27A2.
- ATP + cholate + CoA → pmet_HMR_1848_REV in the endoplasmic reticulum. (reversible) (arm), encoded by SLC27A5 or SLC27A2.
- 2 ATP [cytosol] + chenodiol [cytosol] + 2 H2O [cytosol] → 2 ADP [cytosol] + chenodiol [extracellular] + 2 Pi [cytosol]. HMR_1853, encoded by ABCC2 or ABCC1.
- chenodiol [extracellular] + 2 Na+ [extracellular] → chenodiol [cytosol] + 2 Na+ [cytosol]. HMR_1864, encoded by SLC10A1.
- chenodiol [cytosol] + glutathionyl-leukotriene C4 [extracellular] + HCO3- [extracellular] → chenodiol [extracellular] + glutathionyl-leukotriene C4 [cytosol] + HCO3- [cytosol]. (reversible), encoded by SLC7A9 or SLCO1A2 or SLCO1B3.
- chenodiol [extracellular] + glutathionyl-leukotriene C4 [cytosol] + HCO3- [cytosol] → chenodiol [cytosol] + glutathionyl-leukotriene C4 [extracellular] + HCO3- [extracellular]. HMR_1886, encoded by SLC7A9 or SLCO1A2 or SLCO1B3.
- chenodiol [cytosol] + HCO3- [extracellular] + S-glutathionyl-2-4-dinitrobenzene [extracellular] → chenodiol [extracellular] + HCO3- [cytosol] + S-glutathionyl-2-4-dinitrobenzene [cytosol]. (reversible), encoded by SLC7A9 or SLCO1A2 or SLCO1B3.
- chenodiol [extracellular] + HCO3- [cytosol] + S-glutathionyl-2-4-dinitrobenzene [cytosol] → chenodiol [cytosol] + HCO3- [extracellular] + S-glutathionyl-2-4-dinitrobenzene [extracellular]. HMR_1887, encoded by SLC7A9 or SLCO1A2 or SLCO1B3.
- chenodiol [cytosol] + HCO3- [extracellular] + S-glutathionyl-ethacrynic acid [extracellular] → chenodiol [extracellular] + HCO3- [cytosol] + S-glutathionyl-ethacrynic acid [cytosol]. (reversible), encoded by SLC7A9 or SLCO1A2 or SLCO1B3.
- chenodiol [extracellular] + HCO3- [cytosol] + S-glutathionyl-ethacrynic acid [cytosol] → chenodiol [cytosol] + HCO3- [extracellular] + S-glutathionyl-ethacrynic acid [extracellular]. HMR_1888, encoded by SLC7A9 or SLCO1A2 or SLCO1B3.
- cholate [cytosol] + GSH [extracellular] + HCO3- [extracellular] → cholate [extracellular] + GSH [cytosol] + HCO3- [cytosol]. (reversible), encoded by SLC7A9 or SLCO1A2 or SLCO1B3.
- cholate [extracellular] + GSH [cytosol] + HCO3- [cytosol] → cholate [cytosol] + GSH [extracellular] + HCO3- [extracellular]. HMR_1875, encoded by SLC7A9 or SLCO1A2 or SLCO1B3.
- cholate [cytosol] + glutathionyl-leukotriene C4 [extracellular] + HCO3- [extracellular] → cholate [extracellular] + glutathionyl-leukotriene C4 [cytosol] + HCO3- [cytosol]. (reversible), encoded by SLC7A9 or SLCO1A2 or SLCO1B3.
- cholate [extracellular] + glutathionyl-leukotriene C4 [cytosol] + HCO3- [cytosol] → cholate [cytosol] + glutathionyl-leukotriene C4 [extracellular] + HCO3- [extracellular]. HMR_1880, encoded by SLC7A9 or SLCO1A2 or SLCO1B3.
- cholate [cytosol] + HCO3- [extracellular] + S-glutathionyl-2-4-dinitrobenzene [extracellular] → cholate [extracellular] + HCO3- [cytosol] + S-glutathionyl-2-4-dinitrobenzene [cytosol]. (reversible), encoded by SLC7A9 or SLCO1A2 or SLCO1B3.
- cholate [extracellular] + HCO3- [cytosol] + S-glutathionyl-2-4-dinitrobenzene [cytosol] → cholate [cytosol] + HCO3- [extracellular] + S-glutathionyl-2-4-dinitrobenzene [extracellular]. HMR_1881, encoded by SLC7A9 or SLCO1A2 or SLCO1B3.
- cholate [cytosol] + HCO3- [extracellular] + S-glutathionyl-ethacrynic acid [extracellular] → cholate [extracellular] + HCO3- [cytosol] + S-glutathionyl-ethacrynic acid [cytosol]. (reversible), encoded by SLC7A9 or SLCO1A2 or SLCO1B3.
- cholate [extracellular] + HCO3- [cytosol] + S-glutathionyl-ethacrynic acid [cytosol] → cholate [cytosol] + HCO3- [extracellular] + S-glutathionyl-ethacrynic acid [extracellular]. HMR_1882, encoded by SLC7A9 or SLCO1A2 or SLCO1B3.
- glycocholate [cytosol] + GSH [extracellular] + HCO3- [extracellular] → glycocholate [extracellular] + GSH [cytosol] + HCO3- [cytosol]. (reversible), encoded by SLC7A9 or SLCO1A2 or SLCO1B3.
- glycocholate [extracellular] + Na+ [extracellular] → glycocholate [cytosol] + Na+ [cytosol]. HMR_1862, encoded by SLC10A1.
- ATP [cytosol] + glycocholate [cytosol] + H2O [cytosol] → ADP [cytosol] + glycocholate [extracellular] + Pi [cytosol]. HMR_1868, encoded by ABCB11 or ABCC3 or ABCC4 or SLC51A or SLC51B.
- glycocholate [extracellular] + 2 Na+ [extracellular] → glycocholate [cytosol] + 2 Na+ [cytosol]. HMR_1863, encoded by SLC10A1.
- glutathionyl-leukotriene C4 [extracellular] + glycocholate [cytosol] + HCO3- [extracellular] → glutathionyl-leukotriene C4 [cytosol] + glycocholate [extracellular] + HCO3- [cytosol]. (reversible), encoded by SLC7A9 or SLCO1A2 or SLCO1B3.
- glutathionyl-leukotriene C4 [cytosol] + glycocholate [extracellular] + HCO3- [cytosol] → glutathionyl-leukotriene C4 [extracellular] + glycocholate [cytosol] + HCO3- [extracellular]. HMR_1883, encoded by SLC7A9 or SLCO1A2 or SLCO1B3.
- glutathionyl-leukotriene C4 [extracellular] + HCO3- [extracellular] + taurocholate [cytosol] → glutathionyl-leukotriene C4 [cytosol] + HCO3- [cytosol] + taurocholate [extracellular]. (reversible), encoded by SLC7A9 or SLCO1A2 or SLCO1B3.
- glutathionyl-leukotriene C4 [cytosol] + HCO3- [cytosol] + taurocholate [extracellular] → glutathionyl-leukotriene C4 [extracellular] + HCO3- [extracellular] + taurocholate [cytosol]. HMR_1889, encoded by SLC7A9 or SLCO1A2 or SLCO1B3.
- glutathionyl-leukotriene C4 [extracellular] + HCO3- [extracellular] + taurochenodeoxycholate [cytosol] → glutathionyl-leukotriene C4 [cytosol] + HCO3- [cytosol] + taurochenodeoxycholate [extracellular]. (reversible), encoded by SLC7A9 or SLCO1A2 or SLCO1B3.
- glutathionyl-leukotriene C4 [cytosol] + HCO3- [cytosol] + taurochenodeoxycholate [extracellular] → glutathionyl-leukotriene C4 [extracellular] + HCO3- [extracellular] + taurochenodeoxycholate [cytosol]. HMR_1892, encoded by SLC7A9 or SLCO1A2 or SLCO1B3.
- GSH [extracellular] + HCO3- [extracellular] + taurocholate [cytosol] → GSH [cytosol] + HCO3- [cytosol] + taurocholate [extracellular]. (reversible), encoded by SLC7A9 or SLCO1A2 or SLCO1B3.
- glycocholate [extracellular] + GSH [cytosol] + HCO3- [cytosol] → glycocholate [cytosol] + GSH [extracellular] + HCO3- [extracellular]. HMR_1876, encoded by SLC7A9 or SLCO1A2 or SLCO1B3.
- glycocholate [cytosol] + HCO3- [extracellular] + S-glutathionyl-2-4-dinitrobenzene [extracellular] → glycocholate [extracellular] + HCO3- [cytosol] + S-glutathionyl-2-4-dinitrobenzene [cytosol]. (reversible), encoded by SLC7A9 or SLCO1A2 or SLCO1B3.
- glycocholate [extracellular] + HCO3- [cytosol] + S-glutathionyl-2-4-dinitrobenzene [cytosol] → glycocholate [cytosol] + HCO3- [extracellular] + S-glutathionyl-2-4-dinitrobenzene [extracellular]. HMR_1884, encoded by SLC7A9 or SLCO1A2 or SLCO1B3.
- glycocholate [cytosol] + HCO3- [extracellular] + S-glutathionyl-ethacrynic acid [extracellular] → glycocholate [extracellular] + HCO3- [cytosol] + S-glutathionyl-ethacrynic acid [cytosol]. (reversible), encoded by SLC7A9 or SLCO1A2 or SLCO1B3.
- glycocholate [extracellular] + HCO3- [cytosol] + S-glutathionyl-ethacrynic acid [cytosol] → glycocholate [cytosol] + HCO3- [extracellular] + S-glutathionyl-ethacrynic acid [extracellular]. HMR_1885, encoded by SLC7A9 or SLCO1A2 or SLCO1B3.
- GSH [extracellular] + HCO3- [extracellular] + taurochenodeoxycholate [cytosol] → GSH [cytosol] + HCO3- [cytosol] + taurochenodeoxycholate [extracellular]. (reversible), encoded by SLC7A9 or SLCO1A2 or SLCO1B3.
- GSH [cytosol] + HCO3- [cytosol] + taurocholate [extracellular] → GSH [extracellular] + HCO3- [extracellular] + taurocholate [cytosol]. HMR_1877, encoded by SLC7A9 or SLCO1A2 or SLCO1B3.
- HCO3- [extracellular] + S-glutathionyl-2-4-dinitrobenzene [extracellular] + taurocholate [cytosol] → HCO3- [cytosol] + S-glutathionyl-2-4-dinitrobenzene [cytosol] + taurocholate [extracellular]. (reversible), encoded by SLC7A9 or SLCO1A2 or SLCO1B3.
- GSH [cytosol] + HCO3- [cytosol] + taurochenodeoxycholate [extracellular] → GSH [extracellular] + HCO3- [extracellular] + taurochenodeoxycholate [cytosol]. HMR_1879, encoded by SLC7A9 or SLCO1A2 or SLCO1B3.
- HCO3- [extracellular] + S-glutathionyl-ethacrynic acid [extracellular] + taurocholate [cytosol] → HCO3- [cytosol] + S-glutathionyl-ethacrynic acid [cytosol] + taurocholate [extracellular]. (reversible), encoded by SLC7A9 or SLCO1A2 or SLCO1B3.
- HCO3- [cytosol] + S-glutathionyl-2-4-dinitrobenzene [cytosol] + taurocholate [extracellular] → HCO3- [extracellular] + S-glutathionyl-2-4-dinitrobenzene [extracellular] + taurocholate [cytosol]. HMR_1890, encoded by SLC7A9 or SLCO1A2 or SLCO1B3.
- HCO3- [extracellular] + S-glutathionyl-2-4-dinitrobenzene [extracellular] + taurochenodeoxycholate [cytosol] → HCO3- [cytosol] + S-glutathionyl-2-4-dinitrobenzene [cytosol] + taurochenodeoxycholate [extracellular]. (reversible), encoded by SLC7A9 or SLCO1A2 or SLCO1B3.
- HCO3- [cytosol] + S-glutathionyl-ethacrynic acid [cytosol] + taurocholate [extracellular] → HCO3- [extracellular] + S-glutathionyl-ethacrynic acid [extracellular] + taurocholate [cytosol]. HMR_1891, encoded by SLC7A9 or SLCO1A2 or SLCO1B3.
- HCO3- [extracellular] + S-glutathionyl-ethacrynic acid [extracellular] + taurochenodeoxycholate [cytosol] → HCO3- [cytosol] + S-glutathionyl-ethacrynic acid [cytosol] + taurochenodeoxycholate [extracellular]. (reversible), encoded by SLC7A9 or SLCO1A2 or SLCO1B3.
- HCO3- [cytosol] + S-glutathionyl-2-4-dinitrobenzene [cytosol] + taurochenodeoxycholate [extracellular] → HCO3- [extracellular] + S-glutathionyl-2-4-dinitrobenzene [extracellular] + taurochenodeoxycholate [cytosol]. HMR_1893, encoded by SLC7A9 or SLCO1A2 or SLCO1B3.
- ATP [cytosol] + H2O [cytosol] + taurochenodeoxycholate [cytosol] → ADP [cytosol] + Pi [cytosol] + taurochenodeoxycholate [extracellular]. HMR_1872, encoded by ABCB11 or ABCC1 or ABCC3 or ABCC4 or SLC51A or SLC51B.
- 2 Na+ [extracellular] + taurochenodeoxycholate [extracellular] → 2 Na+ [cytosol] + taurochenodeoxycholate [cytosol]. HMR_1866, encoded by SLC10A1.
- HCO3- [cytosol] + S-glutathionyl-ethacrynic acid [cytosol] + taurochenodeoxycholate [extracellular] → HCO3- [extracellular] + S-glutathionyl-ethacrynic acid [extracellular] + taurochenodeoxycholate [cytosol]. HMR_1894, encoded by SLC7A9 or SLCO1A2 or SLCO1B3.
- ATP [cytosol] + H2O [cytosol] + taurocholate [cytosol] → ADP [cytosol] + Pi [cytosol] + taurocholate [extracellular]. HMR_1870, encoded by ABCB11 or ABCC3 or ABCC4 or SLC51A or SLC51B.
- 2 Na+ [extracellular] + taurocholate [extracellular] → 2 Na+ [cytosol] + taurocholate [cytosol]. HMR_1865, encoded by SLC10A1.
- glycochenodeoxycholate [extracellular] + 2 Na+ [extracellular] → glycochenodeoxycholate [cytosol] + 2 Na+ [cytosol]. HMR_1867, encoded by SLC10A1.
- ATP [cytosol] + glycochenodeoxycholate [cytosol] + H2O [cytosol] → ADP [cytosol] + glycochenodeoxycholate [extracellular] + Pi [cytosol]. HMR_1874, encoded by ABCB11 or ABCC3 or ABCC4 or SLC51A or SLC51B.